Lipopolysaccharide biosynthesis in an organism that the file does not name
Subsystem of halo_keggmodel_1 (Halo-GEM), a genome-scale metabolic model of an organism that the file does not name. It holds 21 reactions and 19 genes.

reaction | equation | compartment | EC | gene rule | PMID
phosphoenolpyruvate:D-arabinose-5-phosphate C-(1-carboxyvinyl)transferase (phosphate-hydrolysing, 2-carboxy-2-oxoethyl-forming); | Orthophosphate + 3-Deoxy-D-manno-octulosonate 8-phosphate <-> H2O + Phosphoenolpyruvate + D-Arabinose 5-phosphate | system | 2.5.1.55 | g2689 | -
D-arabinose-5-phosphate aldose-ketose-isomerase | D-Arabinose 5-phosphate <-> D-Ribulose 5-phosphate | system | 5.3.1.13 | g0391 | -
3-Deoxy-D-manno-octulosonate-8-phosphate 8-phosphohydrolase | H2O + 3-Deoxy-D-manno-octulosonate 8-phosphate <-> Orthophosphate + 3-Deoxy-D-manno-octulosonate | system | 3.1.3.45 | g0392 | -
CTP:3-deoxy-D-manno-octulosonate cytidylyltransferase | CTP + 3-Deoxy-D-manno-octulosonate <-> Diphosphate + CMP-3-deoxy-D-manno-octulosonate | system | 2.7.7.38 | g0334 | -
CMP-3-deoxy-D-manno-oct-2-ulosonate:lipid IVA 3-deoxy-D-manno-oct-2-ulosonate transferase | CMP-3-deoxy-D-manno-octulosonate + 2,3,2'3'-Tetrakis(3-hydroxytetradecanoyl)-D-glucosaminyl-1,6-beta-D-glucosamine 1,4'-bisphosphate <-> CMP + 3-Deoxy-D-manno-octulosonyl-lipid IV(A) | system | 2.4.99.12 | g1946 | -
CMP-3-deoxy-D-manno-oct-2-ulosonate:(KDO)-lipid IVA 3-deoxy-D-manno-oct-2-ulosonate transferase | CMP-3-deoxy-D-manno-octulosonate + 3-Deoxy-D-manno-octulosonyl-lipid IV(A) <-> CMP + Di[3-deoxy-D-manno-octulosonyl]-lipid IV(A) | system | 2.4.99.13 | g1946 | -
dodecanoyl-[acyl-carrier protein]:KDO2-lipid IV(A) O-dodecanoyltransferase | Dodecanoyl-[acyl-carrier protein] + Di[3-deoxy-D-manno-octulosonyl]-lipid IV(A) <-> Acyl-carrier protein + Lauroyl-KDO2-lipid IV(A) | system | 2.3.1.241 | g0994 or g2956 | -
(3R)-3-hydroxymyristoyl-[acyl-carrier protein]:UDP-3-O-[(3R)-3-hydroxymyristoyl]-alpha-D-glucosamine N-acetyltransferase | (3R)-3-Hydroxytetradecanoyl-[acyl-carrier protein] + UDP-3-O-(3-hydroxytetradecanoyl)-D-glucosamine <-> Acyl-carrier protein + UDP-2,3-bis(3-hydroxytetradecanoyl)glucosamine | system | 2.3.1.191 | g2470 | -
(R)-3-Hydroxytetradecanoly-[acyl-carrier-protein]:UDP-N-acetyl-glucosamine 3-O-(3-hydroxytetradecanoyl)transferase | UDP-N-acetyl-alpha-D-glucosamine + (3R)-3-Hydroxytetradecanoyl-[acyl-carrier protein] <-> Acyl-carrier protein + UDP-3-O-(3-hydroxytetradecanoyl)-N-acetylglucosamine | system | 2.3.1.129 | g2472 | -
UDP-3-O-[(3R)-3-hydroxymyristoyl]-N-acetylglucosamine amidohydrolase | H2O + UDP-3-O-(3-hydroxytetradecanoyl)-N-acetylglucosamine <-> Acetate + UDP-3-O-(3-hydroxytetradecanoyl)-D-glucosamine | system | 3.5.1.108 | g2471 or g0349 | -
UDP-2,3-bis[(3R)-3-hydroxymyristoyl]-alpha-D-glucosamine 2,3-bis[(3R)-3-hydroxymyristoyl]-beta-D-glucosaminyl 1-phosphate phosphohydrolase | H2O + UDP-2,3-bis(3-hydroxytetradecanoyl)glucosamine <-> UMP + Lipid X | system | 3.6.1.54 | g3747 | -
UDP-2,3-bis(3-hydroxytetradecanoyl)glucosamine:2,3-bis-(3-hydroxytetradecanoyl)-alpha-D-glucosaminyl-1-phosphate 2,3-bis(3-hydroxytetradecanoyl)-glucosaminyltransferase | UDP-2,3-bis(3-hydroxytetradecanoyl)glucosamine + Lipid X <-> UDP + Lipid A disaccharide | system | 2.4.1.182 | g2473 | -
ATP:2,3,2',3'-tetrakis(3-hydroxytetradecanoyl)-D-glucosaminyl-beta-D-1,6-glucosaminyl-alpha-phosphate 4-O'-phosphotransferase | ATP + Lipid A disaccharide <-> ADP + 2,3,2'3'-Tetrakis(3-hydroxytetradecanoyl)-D-glucosaminyl-1,6-beta-D-glucosamine 1,4'-bisphosphate | system | 2.7.1.130 | g0336 | -
ATP:(KDO)-lipid IVA 3-deoxy-alpha-D-manno-oct-2-ulopyranose 4-phosphotransferase | ATP + 3-Deoxy-D-manno-octulosonyl-lipid IV(A) -> ADP + 4-O-Phospho-alpha-Kdo-(2->6)-lipid IVA | system | 2.7.1.166 | g1943 | -
D-glycero-beta-D-manno-heptose-7-phosphate aldose-ketose-isomerase | Sedoheptulose 7-phosphate <-> D-glycero-beta-D-manno-Heptose 7-phosphate | system | 5.3.1.28 | g0368 | -
ATP:D-glycero-beta-D-manno-heptose 7-phosphate 1-phosphotransferase | ATP + D-glycero-beta-D-manno-Heptose 7-phosphate <-> ADP + D-glycero-beta-D-manno-Heptose 1,7-bisphosphate | system | 2.7.1.167 | g1945 | -
D-glycero-beta-D-manno-heptose 1,7-bisphosphate 7-phosphohydrolase | H2O + D-glycero-beta-D-manno-Heptose 1,7-bisphosphate <-> Orthophosphate + D-glycero-beta-D-manno-Heptose 1-phosphate | system | 3.1.3.82 | g1931 | -
ATP:D-glycero-beta-D-manno-heptose 1-phosphate adenylyltransferase | ATP + D-glycero-beta-D-manno-Heptose 1-phosphate <-> Diphosphate + ADP-D-glycero-beta-D-manno-heptose | system | 2.7.7.70 | g1945 | -
ADP-D-glycero-D-manno-heptose 6-epimerase | ADP-D-glycero-beta-D-manno-heptose <-> ADP-L-glycero-beta-D-manno-heptose | system | 5.1.3.20 | g1935 | -
D-glycero-alpha-D-manno-heptose 7-phosphate aldose-ketose-isomerase | Sedoheptulose 7-phosphate -> D-glycero-alpha-D-manno-Heptose 7-phosphate | system | 5.3.1.28 | g0368 | -
D-glycero-alpha-D-manno-heptose 1,7-bisphosphate 7-phosphohydrolase | H2O + D-glycero-alpha-D-manno-Heptose 1,7-bisphosphate -> Orthophosphate + D-glycero-alpha-D-manno-Heptose 1-phosphate | system | 3.1.3.83 | g1931 | -

Genes: g0391, g2689, g0392, g0334, g3747, g2470, g2472, g2471, g0349, g2473, g0336, g1946, g0994, g2956, g1935, g1945, g0368, g1931, g1943